Psychrobacter_sp__S10_bc08__testmultiplegenomes_RAST_fbamodel_SEED_model (TheMEMOLab/SalmonMicrobialGenomeAtlas_SMGA): Glutathione metabolism
Organism: Psychrobacter sp.
5 reactions and 7 genes.
The model file names no subsystems; reactions are grouped by the subsystem or pathway that their identifiers have in BiGG, VMH, KEGG or MetaCyc, so a group may be only a fragment of its pathway.

- ATP + Glycine + gamma-Glutamylcysteine -> ADP + Phosphate + GSH + H+ in the cytosol_0. gamma-L-Glutamyl-L-cysteine:glycine ligase (ADP-forming) (EC 6.3.2.3), encoded by Psychrobacter_sp._S10_bc08__testmultiplegenomes.RAST.CDS.1312.
- H2O2 + 2 GSH -> 2 H2O + Oxidized glutathione in the cytosol_0. Glutathione:hydrogen-peroxide oxidoreductase (EC 1.11.1.9), encoded by Psychrobacter_sp._S10_bc08__testmultiplegenomes.RAST.CDS.1744.
- H2O + GSH <-> L-Glutamate + Cys-Gly in the cytosol_0. glutathione gamma glutamylaminopeptidase (EC 2.3.2.2, 3.4.19.13), encoded by Psychrobacter_sp._S10_bc08__testmultiplegenomes.RAST.CDS.2442.
- ATP + L-Glutamate + L-Cysteine -> ADP + Phosphate + H+ + gamma-Glutamylcysteine in the cytosol_0. L-Glutamate:L-cysteine gamma-ligase (ADP-forming) (EC 6.3.2.2), encoded by Psychrobacter_sp._S10_bc08__testmultiplegenomes.RAST.CDS.765.
- H2O + Cys-Gly <-> Glycine + L-Cysteine in the cytosol_0. L cysteinylglycine dipeptidase (EC 3.4.11.1, 3.4.11.2, 3.4.11.23), encoded by Psychrobacter_sp._S10_bc08__testmultiplegenomes.RAST.CDS.291 or Psychrobacter_sp._S10_bc08__testmultiplegenomes.RAST.CDS.2087 or Psychrobacter_sp._S10_bc08__testmultiplegenomes.RAST.CDS.755.